C_symbiosum (DriesClose/Validation-PaRMMoSaHN): palmitoleate biosynthesis I (from (5Z)-dodec-5-enoate)
Organism: an organism or community that the file does not name
62 reactions and 12 genes.

1. Dodecanoyl-[acyl-carrier protein]:malonyl-CoA C-acyltransferase(decarboxylating, oxoacyl- and enoyl-reducing), EC 1.3.1.9
   H+ + NADH + (2E)-Dodecenoyl-[acp] -> NAD + Dodecanoyl-ACP  (cytosol)
   Genes: NOEMGP_04060 or NOEMGP_09950 or NOEMGP_10575 or NOEMGP_11080 or NOEMGP_14425 or NOEMGP_14435

2. dodecanoyl-[acyl-carrier-protein]:malonyl-[acyl-carrier-protein] C-acyltransferase (decarboxylating), EC 2.3.1.179, 2.3.1.41
   H+ + Dodecanoyl-ACP + Malonyl-acyl-carrierprotein- -> CO2 + 3-oxotetradecanoyl-acp + ACP  (cytosol)
   Genes: NOEMGP_04060 or NOEMGP_04080 or NOEMGP_09950 or NOEMGP_10575 or NOEMGP_11080 or NOEMGP_14415 or NOEMGP_14435 or NOEMGP_14440

3. (3R)-3-Hydroxytetradecanoyl-[acyl-carrier-protein]:NADP+ oxidoreductase, EC 2.3.1.85, 2.3.1.86
   NADP + HMA <-> H+ + NADPH + 3-oxotetradecanoyl-acp  (cytosol)
   Genes: NOEMGP_04060 or NOEMGP_09950 or NOEMGP_10575 or NOEMGP_11080 or NOEMGP_14435

4. Dodecanoyl-[acyl-carrier-protein] hydrolase, EC 3.1.2.21
   H2O + Dodecanoyl-ACP -> H+ + ACP + ddca  (cytosol)
   Genes: NOEMGP_01235 or NOEMGP_14025

5. (3R)-3-Hydroxybutanoyl-[acyl-carrier-protein] hydro-lyase, EC 4.2.1.59, 4.2.1.58, 4.2.1.60, 4.2.1.61
   (R)-3-Hydroxybutanoyl-[acyl-carrier protein] -> H2O + But-2-enoyl-[acyl-carrier protein]  (cytosol)
   Genes: NOEMGP_14450

6. Butyryl-[acyl-carrier protein]:malonyl-CoA C-acyltransferase(decarboxylating, oxoacyl- and enoyl-reducing), EC 1.3.1.9
   H+ + NADH + But-2-enoyl-[acyl-carrier protein] -> NAD + Butyryl-ACP  (cytosol)
   Genes: NOEMGP_04060 or NOEMGP_09950 or NOEMGP_10575 or NOEMGP_11080 or NOEMGP_14425 or NOEMGP_14435

7. butyryl-[acyl-carrier protein]:malonyl-[acyl-carrier-protein] C-acyltransferase (decarboxylating), EC 2.3.1.179, 2.3.1.41
   H+ + Butyryl-ACP + Malonyl-acyl-carrierprotein- -> CO2 + 3-Oxohexanoyl-[acp] + ACP  (cytosol)
   Genes: NOEMGP_04060 or NOEMGP_04080 or NOEMGP_09950 or NOEMGP_10575 or NOEMGP_11080 or NOEMGP_14415 or NOEMGP_14435 or NOEMGP_14440

8. (3R)-3-Hydroxyhexanoyl-[acyl-carrier-protein]:NADP+ oxidoreductase, EC 2.3.1.85, 2.3.1.86
   NADP + D-3-Hydroxyhexanoyl-[acp] <-> H+ + NADPH + 3-Oxohexanoyl-[acp]  (cytosol)
   Genes: NOEMGP_04060 or NOEMGP_09950 or NOEMGP_10575 or NOEMGP_11080 or NOEMGP_14435

9. 3-hydroxyacyl-[acyl-carrier-protein] dehydratase (n-C4:0), EC 4.2.1.59, 4.2.1.58, 4.2.1.60, 4.2.1.61
   (R)-3-Hydroxyacyl-[acyl-carrier protein] <-> H2O + But-2-enoyl-[acyl-carrier protein]  (cytosol)
   Genes: NOEMGP_14450

10. (3R)-3-Hydroxybutanoyl-[acyl-carrier-protein] hydro-lyase, EC 2.3.1.85, 2.3.1.86
   D-3-Hydroxyhexanoyl-[acp] <-> H2O + (2E)-Hexenoyl-[acp]  (cytosol)
   Genes: NOEMGP_04060 or NOEMGP_09950 or NOEMGP_10575 or NOEMGP_11080 or NOEMGP_14435 or NOEMGP_14450

11. Hexanoyl-[acyl-carrier protein]:malonyl-CoA C-acyltransferase(decarboxylating, oxoacyl- and enoyl-reducing), EC 1.3.1.9
   H+ + NADH + (2E)-Hexenoyl-[acp] -> NAD + Hexanoyl-ACP  (cytosol)
   Genes: NOEMGP_04060 or NOEMGP_09950 or NOEMGP_10575 or NOEMGP_11080 or NOEMGP_14425 or NOEMGP_14435

12. hexanoyl-[acyl-carrier protein]:malonyl-[acyl-carrier-protein] C-acyltransferase (decarboxylating), EC 2.3.1.179, 2.3.1.41
   H+ + Hexanoyl-ACP + Malonyl-acyl-carrierprotein- -> CO2 + 3-oxooctanoyl-acp + ACP  (cytosol)
   Genes: NOEMGP_04060 or NOEMGP_04080 or NOEMGP_09950 or NOEMGP_10575 or NOEMGP_11080 or NOEMGP_14415 or NOEMGP_14435 or NOEMGP_14440

13. (3R)-3-Hydroxyoctanoyl-[acyl-carrier-protein]:NADP+ oxidoreductase, EC 2.3.1.85, 2.3.1.86
   NADP + (R)-3-Hydroxyoctanoyl-[acyl-carrier protein] <-> H+ + NADPH + 3-oxooctanoyl-acp  (cytosol)
   Genes: NOEMGP_04060 or NOEMGP_09950 or NOEMGP_10575 or NOEMGP_11080 or NOEMGP_14435

14. (3R)-3-Hydroxypalmitoyl-[acyl-carrier-protein] hydro-lyase, EC 2.3.1.85, 2.3.1.86
   R-3-hydroxypalmitoyl-acyl-carrierprotein- <-> H2O + (2E)-Hexadecenoyl-[acp]  (cytosol)
   Genes: NOEMGP_04060 or NOEMGP_09950 or NOEMGP_10575 or NOEMGP_11080 or NOEMGP_14435 or NOEMGP_14450

15. Hexadecanoyl-[acyl-carrier protein]:malonyl-CoA C-acyltransferase(decarboxylating, oxoacyl- and enoyl-reducing), EC 1.3.1.9
   H+ + NADH + (2E)-Hexadecenoyl-[acp] -> NAD + hexadecanoyl-acp  (cytosol)
   Genes: NOEMGP_04060 or NOEMGP_09950 or NOEMGP_10575 or NOEMGP_11080 or NOEMGP_14425 or NOEMGP_14435

16. trans hexadecenoyl-[acp] reductase, EC 1.3.1.9
   H+ + NADH + (2E)-Hexadecenoyl-[acp] -> NAD + Palmitoyl-ACP  (cytosol)
   Genes: NOEMGP_14425

17. 3-oxoacyl-[acyl-carrier-protein] synthase (n-C18:0), EC 2.3.1.179, 2.3.1.41
   H+ + Malonyl-acyl-carrierprotein- + Palmitoyl-ACP -> CO2 + ACP + 3-Oxooctadecanoyl-[acyl-carrier protein]  (cytosol)
   Genes: NOEMGP_14440

18. 3-oxoacyl-[acyl-carrier-protein] reductase (n-C18:0), EC 1.1.1.100
   H+ + NADPH + 3-Oxooctadecanoyl-[acyl-carrier protein] <-> NADP + R-3-Hydroxyoctadecanoyl-acyl-carrierprotein-  (cytosol)
   Genes: NOEMGP_04060

19. 3-hydroxyacyl-[acyl-carrier-protein] dehydratase (n-C18:0), EC 4.2.1.59, 4.2.1.58, 4.2.1.60, 4.2.1.61
   R-3-Hydroxyoctadecanoyl-acyl-carrierprotein- -> H2O + trans-octadec-2-enoyl-[acyl-carrier protein]  (cytosol)
   Genes: NOEMGP_14450

20. (3R)-3-Hydroxybutanoyl-[acyl-carrier-protein] hydro-lyase, EC 2.3.1.85, 2.3.1.86
   (R)-3-Hydroxyoctanoyl-[acyl-carrier protein] -> H2O + (2E)-Octenoyl-[acp]  (cytosol)
   Genes: NOEMGP_04060 or NOEMGP_09950 or NOEMGP_10575 or NOEMGP_11080 or NOEMGP_14435 or NOEMGP_14450

21. Octanoyl-[acyl-carrier protein]:malonyl-CoA C-acyltransferase(decarboxylating, oxoacyl- and enoyl-reducing), EC 1.3.1.9
   H+ + NADH + (2E)-Octenoyl-[acp] -> NAD + Octanoyl-ACP  (cytosol)
   Genes: NOEMGP_04060 or NOEMGP_09950 or NOEMGP_10575 or NOEMGP_11080 or NOEMGP_14425 or NOEMGP_14435

22. Octanoyl-[acyl-carrier protein]:malonyl-[acyl-carrier-protein] C-acyltransferase (decarboxylating), EC 2.3.1.179, 2.3.1.41
   H+ + Octanoyl-ACP + Malonyl-acyl-carrierprotein- -> CO2 + 3-oxodecanoyl-acp + ACP  (cytosol)
   Genes: NOEMGP_04060 or NOEMGP_04080 or NOEMGP_09950 or NOEMGP_10575 or NOEMGP_11080 or NOEMGP_14415 or NOEMGP_14435 or NOEMGP_14440

23. (3R)-3-Hydroxydecanoyl-[acyl-carrier-protein]:NADP+ oxidoreductase, EC 2.3.1.85, 2.3.1.86
   H+ + NADPH + 3-oxodecanoyl-acp -> NADP + (R)-3-Hydroxydecanoyl-[acyl-carrier protein]  (cytosol)
   Genes: NOEMGP_04060 or NOEMGP_09950 or NOEMGP_10575 or NOEMGP_11080 or NOEMGP_14435

24. (3R)-3-Hydroxybutanoyl-[acyl-carrier-protein] hydro-lyase, EC 2.3.1.85, 2.3.1.86
   (R)-3-Hydroxydecanoyl-[acyl-carrier protein] <-> H2O + (2E)-Decenoyl-[acp]  (cytosol)
   Genes: NOEMGP_04060 or NOEMGP_09950 or NOEMGP_10575 or NOEMGP_11080 or NOEMGP_14435 or NOEMGP_14450

25. Decanoyl-[acyl-carrier protein]:malonyl-CoA C-acyltransferase(decarboxylating, oxoacyl- and enoyl-reducing), EC 1.3.1.9
   H+ + NADH + (2E)-Decenoyl-[acp] -> NAD + Decanoyl-ACP  (cytosol)
   Genes: NOEMGP_04060 or NOEMGP_09950 or NOEMGP_10575 or NOEMGP_11080 or NOEMGP_14425 or NOEMGP_14435

26. Decanoyl-[acyl-carrier protein]:malonyl-[acyl-carrier-protein] C-acyltransferase (decarboxylating), EC 2.3.1.179, 2.3.1.41
   H+ + Decanoyl-ACP + Malonyl-acyl-carrierprotein- -> CO2 + 3-oxododecanoyl-acp + ACP  (cytosol)
   Genes: NOEMGP_04060 or NOEMGP_04080 or NOEMGP_09950 or NOEMGP_10575 or NOEMGP_11080 or NOEMGP_14415 or NOEMGP_14435 or NOEMGP_14440

27. (3R)-3-Hydroxydodecanoyl-[acyl-carrier-protein]:NADP+ oxidoreductase, EC 2.3.1.85, 2.3.1.86
   NADP + D-3-Hydroxydodecanoyl-[acp] <-> H+ + NADPH + 3-oxododecanoyl-acp  (cytosol)
   Genes: NOEMGP_04060 or NOEMGP_09950 or NOEMGP_10575 or NOEMGP_11080 or NOEMGP_14435

28. fatty-acyl-ACP hydrolase, EC 3.1.2.14
   H2O + Decanoyl-ACP -> H+ + ACP + Decanoate  (cytosol)

29. fatty-acyl-ACP hydrolase, EC 3.1.2.14
   H2O + Octanoyl-ACP -> H+ + ACP + octanoate  (cytosol)

30. (3R)-3-Hydroxypalmitoyl-[acyl-carrier-protein] hydro-lyase, EC 2.3.1.85, 2.3.1.86
   HMA <-> H2O + (2E)-Tetradecenoyl-[acp]  (cytosol)
   Genes: NOEMGP_04060 or NOEMGP_09950 or NOEMGP_10575 or NOEMGP_11080 or NOEMGP_14435 or NOEMGP_14450

31. Tetradecanoyl-[acyl-carrier protein]:malonyl-CoA C-acyltransferase(decarboxylating, oxoacyl- and enoyl-reducing), EC 1.3.1.9
   H+ + NADH + (2E)-Tetradecenoyl-[acp] -> NAD + Myristoyl-ACP  (cytosol)
   Genes: NOEMGP_04060 or NOEMGP_09950 or NOEMGP_10575 or NOEMGP_11080 or NOEMGP_14425 or NOEMGP_14435

32. Tetradecanoyl-[acyl-carrier protein]:malonyl-[acyl-carrier-protein] C-acyltransferase (decarboxylating), EC 2.3.1.179, 2.3.1.41
   H+ + Myristoyl-ACP + Malonyl-acyl-carrierprotein- -> CO2 + 3-oxohexadecanoyl-acp + ACP  (cytosol)
   Genes: NOEMGP_04060 or NOEMGP_04080 or NOEMGP_09950 or NOEMGP_10575 or NOEMGP_11080 or NOEMGP_14415 or NOEMGP_14435 or NOEMGP_14440

33. (3R)-3-Hydroxypalmitoyl-[acyl-carrier-protein]:NADP+ oxidoreductase, EC 2.3.1.85, 2.3.1.86
   NADP + R-3-hydroxypalmitoyl-acyl-carrierprotein- <-> H+ + NADPH + 3-oxohexadecanoyl-acp  (cytosol)
   Genes: NOEMGP_04060 or NOEMGP_09950 or NOEMGP_10575 or NOEMGP_11080 or NOEMGP_14435

34. fatty-acyl-ACP hydrolase, EC 3.1.2.14
   H2O + Myristoyl-ACP -> H+ + ACP + Myristic acid  (cytosol)

35. (3R)-3-Hydroxybutanoyl-[acyl-carrier protein]:NADP+ oxidoreductase, EC 2.3.1.85, 2.3.1.86
   NADP + (R)-3-Hydroxybutanoyl-[acyl-carrier protein] <-> H+ + NADPH + Acetoacetyl-ACP  (cytosol)
   Genes: NOEMGP_04060 or NOEMGP_09950 or NOEMGP_10575 or NOEMGP_11080 or NOEMGP_14435

36. Acyl-[acyl-carrier-protein]:malonyl-[acyl-carrier-protein] C-acyltransferase (decarboxylating), EC 2.3.1.179, 2.3.1.41
   H+ + Malonyl-acyl-carrierprotein- + Acetyl-ACP -> CO2 + Acetoacetyl-ACP + ACP  (cytosol)
   Genes: NOEMGP_04060 or NOEMGP_04080 or NOEMGP_09950 or NOEMGP_10575 or NOEMGP_11080 or NOEMGP_14415 or NOEMGP_14435 or NOEMGP_14440

37. acyl-[acyl-carrier-protein]:NAD+ oxidoreductase, EC 1.3.1.9
   H+ + NADH + trans-2,3-Dehydroacyl-[acyl-carrier protein] -> NAD + Acyl-[acyl-carrier protein]  (cytosol)
   Genes: NOEMGP_14425

38. (3R)-3-Hydroxypalmitoyl-[acyl-carrier protein] hydro-lyase, EC 4.2.1.59, 4.2.1.58, 4.2.1.60, 4.2.1.61
   R-3-hydroxypalmitoyl-acyl-carrierprotein- <-> H2O + 2-Hexadecenoyl-[acyl-carrier protein]  (cytosol)
   Genes: NOEMGP_14450

39. rxn07579, EC 1.3.1.9
   H+ + NADH + (2E)-Octadecenoyl-[acp] -> NAD + Stearoyl-[acyl-carrier protein]  (cytosol)
   Genes: NOEMGP_14425

40. RXN-9548, EC 3.1.2.14
   H2O + Stearoyl-[acyl-carrier protein] -> H+ + ACP + ocdca  (cytosol)

41. 3-oxoacyl-[acyl-carrier-protein] synthase (n-C12:1), EC 2.3.1.179, 2.3.1.41
   H+ + Malonyl-acyl-carrierprotein- + cis-dec-3-enoyl-[acyl-carrier protein] -> CO2 + ACP + 3-oxo-cis-dodec-5-enoyl-[acyl-carrier protein]  (cytosol)
   Genes: NOEMGP_14440

42. 3-oxoacyl-[acyl-carrier-protein] reductase (n-C12:1), EC 1.1.1.100
   H+ + NADPH + 3-oxo-cis-dodec-5-enoyl-[acyl-carrier protein] <-> NADP + (R)-3-hydroxy-cis-dodec-5-enoyl-[acyl-carrier protein]  (cytosol)
   Genes: NOEMGP_04060

43. 3-hydroxyacyl-[acyl-carrier-protein] dehydratase (n-C12:1), EC 4.2.1.59, 4.2.1.58, 4.2.1.60, 4.2.1.61
   (R)-3-hydroxy-cis-dodec-5-enoyl-[acyl-carrier protein] -> H2O + trans-3-cis-5-dodecenoyl-[acyl-carrier protein]  (cytosol)
   Genes: NOEMGP_14450

44. enoyl-[acyl-carrier-protein] reductase (NADH) (n-C12:1), EC 1.3.1.9
   H+ + NADH + trans-3-cis-5-dodecenoyl-[acyl-carrier protein] <-> NAD + cis-dodec-5-enoyl-[acyl-carrier protein]  (cytosol)
   Genes: NOEMGP_14425

45. 3-oxoacyl-[acyl-carrier-protein] synthase (n-C14:1), EC 2.3.1.179, 2.3.1.41
   H+ + Malonyl-acyl-carrierprotein- + cis-dodec-5-enoyl-[acyl-carrier protein] -> CO2 + ACP + 3-oxo-cis-myristol-7-eoyl-[acyl-carrier protein]  (cytosol)
   Genes: NOEMGP_14440

46. 3-oxoacyl-[acyl-carrier-protein] reductase (n-C14:1), EC 1.1.1.100
   H+ + NADPH + 3-oxo-cis-myristol-7-eoyl-[acyl-carrier protein] <-> NADP + (R)-3-hydroxy-cis-myristol-7-eoyl-[acyl-carrier protein]  (cytosol)
   Genes: NOEMGP_04060

47. 3-hydroxyacyl-[acyl-carrier-protein] dehydratase (n-C14:1), EC 4.2.1.59, 4.2.1.58, 4.2.1.60, 4.2.1.61
   (R)-3-hydroxy-cis-myristol-7-eoyl-[acyl-carrier protein] -> H2O + trans-3-cis-7-myristoleoyl-[acyl-carrier protein]  (cytosol)
   Genes: NOEMGP_14450

48. enoyl-[acyl-carrier-protein] reductase (NADH) (n-C14:1), EC 1.3.1.9
   H+ + NADH + trans-3-cis-7-myristoleoyl-[acyl-carrier protein] <-> NAD + Tetradecenoyl-ACP  (cytosol)
   Genes: NOEMGP_14425

49. 3-oxoacyl-[acyl-carrier-protein] synthase (n-C16:1), EC 2.3.1.179, 2.3.1.41
   H+ + Malonyl-acyl-carrierprotein- + Tetradecenoyl-ACP -> CO2 + ACP + 3-oxo-cis-palm-9-eoyl-[acyl-carrier protein]  (cytosol)
   Genes: NOEMGP_14440

50. 3-oxoacyl-[acyl-carrier-protein] reductase (n-C16:1), EC 1.1.1.100
   H+ + NADPH + 3-oxo-cis-palm-9-eoyl-[acyl-carrier protein] <-> NADP + (R)-3-hydroxy-cis-palm-9-eoyl-[acyl-carrier protein]  (cytosol)
   Genes: NOEMGP_04060

51. 3-hydroxyacyl-[acyl-carrier-protein] dehydratase (n-C16:1), EC 4.2.1.59, 4.2.1.58, 4.2.1.60, 4.2.1.61
   (R)-3-hydroxy-cis-palm-9-eoyl-[acyl-carrier protein] -> H2O + trans-3-cis-9-palmitoleoyl-[acyl-carrier protein]  (cytosol)
   Genes: NOEMGP_14450

52. enoyl-[acyl-carrier-protein] reductase (NADH) (n-C16:1), EC 1.3.1.9
   H+ + NADH + trans-3-cis-9-palmitoleoyl-[acyl-carrier protein] <-> NAD + Hexadecenoyl-ACP  (cytosol)
   Genes: NOEMGP_14425

53. 3-oxoacyl-[acyl-carrier-protein] synthase (n-C18:1), EC 2.3.1.179, 2.3.1.41
   H+ + Malonyl-acyl-carrierprotein- + Hexadecenoyl-ACP -> CO2 + ACP + 3-oxo-cis-vacc-11-enoyl-[acyl-carrier protein]  (cytosol)
   Genes: NOEMGP_14440

54. 3-oxoacyl-[acyl-carrier-protein] reductase (n-C18:1), EC 1.1.1.100
   H+ + NADPH + 3-oxo-cis-vacc-11-enoyl-[acyl-carrier protein] <-> NADP + (R)-3-hydroxy-cis-vacc-11-enoyl-[acyl-carrier protein]  (cytosol)
   Genes: NOEMGP_04060

55. 3-hydroxyacyl-[acyl-carrier-protein] dehydratase (n-C18:1), EC 4.2.1.59, 4.2.1.58, 4.2.1.60, 4.2.1.61
   (R)-3-hydroxy-cis-vacc-11-enoyl-[acyl-carrier protein] -> H2O + trans-3-cis-11-vacceoyl-[acyl-carrier protein]  (cytosol)
   Genes: NOEMGP_14450

56. enoyl-[acyl-carrier-protein] reductase (NADH) (n-C18:1), EC 1.3.1.9
   H+ + NADH + trans-3-cis-11-vacceoyl-[acyl-carrier protein] <-> NAD + Octadecenoyl-ACP  (cytosol)
   Genes: NOEMGP_14425

57. fatty-acyl-ACP hydrolase, EC 3.1.2.14
   H2O + Octadecanoyl-ACP -> H+ + ACP + ocdca  (cytosol)

58. b-ketoacyl synthetase (Iso-C14:0), EC 2.3.1.179, 2.3.1.41
   12 H+ + 8 NADPH + 4 Malonyl-acyl-carrierprotein- + Iso-C6:0 ACP -> 4 H2O + 4 CO2 + 8 NADP + 4 ACP + Iso-C14:0 ACP  (cytosol)
   Genes: NOEMGP_14440

59. b-ketoacyl synthetase (Iso-C15:0), EC 2.3.1.179, 2.3.1.41
   12 H+ + 8 NADPH + 4 Malonyl-acyl-carrierprotein- + Iso-C7:0 ACP -> 4 H2O + 4 CO2 + 8 NADP + 4 ACP + iso-C15:0 ACP  (cytosol)
   Genes: NOEMGP_14440

60. b-ketoacyl synthetase (C15:0), EC 2.3.1.179, 2.3.1.41
   15 H+ + 10 NADPH + 5 Malonyl-acyl-carrierprotein- + Fatty Acid (n-C5:0 ACP) -> 5 H2O + 5 CO2 + 10 NADP + 5 ACP + pentadecanoyl-ACP (n-C15:0ACP)  (cytosol)
   Genes: NOEMGP_14440

61. b-ketoacyl synthetase (Iso-C16:0), EC 2.3.1.179, 2.3.1.41
   15 H+ + 10 NADPH + 5 Malonyl-acyl-carrierprotein- + Iso-C6:0 ACP -> 5 H2O + 5 CO2 + 10 NADP + 5 ACP + Iso-C16:0 ACP  (cytosol)
   Genes: NOEMGP_14440

62. b-ketoacyl synthetase (C17:0), EC 2.3.1.179, 2.3.1.41
   18 H+ + 12 NADPH + 6 Malonyl-acyl-carrierprotein- + Fatty Acid (n-C5:0 ACP) -> 6 H2O + 6 CO2 + 12 NADP + 6 ACP + heptadecanoyl-ACP (n-C17:0ACP)  (cytosol)
   Genes: NOEMGP_14440